# Cardiolipin Biosynthesis CL(i-14:0/15:0/19:0/24:0) (PW234794)

Organism: Homo sapiens
Category: Metabolic

## Summary
Cardiolipin (CL) is an important component of the inner mitochondrial membrane where it constitutes about 20% of the total lipid composition. It is essential for the optimal function of numerous enzymes that are involved in mitochondrial energy metabolism (Wikipedia). Cardiolipin biosynthesis occurs mainly in the mitochondria, but there also exists an alternative synthesis route for CDP-diacylglycerol that takes place in the endoplasmic reticulum. This second route may supplement this pathway. All membrane-localized enzymes are coloured dark green in the image. First, dihydroxyacetone phosphate (or glycerone phosphate) from glycolysis is used by the cytosolic enzyme glycerol-3-phosphate dehydrogenase [NAD(+)] to synthesize sn-glycerol 3-phosphate. Second, the mitochondrial outer membrane enzyme glycerol-3-phosphate acyltransferase esterifies an acyl-group to the sn-1 position of sn-glycerol 3-phosphate to form 1-acyl-sn-glycerol 3-phosphate (lysophosphatidic acid or LPA). Third, the enzyme 1-acyl-sn-glycerol-3-phosphate acyltransferase converts LPA into phosphatidic acid (PA or 1,2-diacyl-sn-glycerol 3-phosphate) by esterifying an acyl-group to the sn-2 position of the glycerol backbone. PA is then transferred to the inner mitochondrial membrane to continue cardiolipin synthesis. Fourth, magnesium-dependent phosphatidate cytidylyltransferase catalyzes the conversion of PA into CDP-diacylglycerol. Fifth, CDP-diacylglycerol--glycerol-3-phosphate 3-phosphatidyltransferase synthesizes phosphatidylglycerophosphate (PGP). Sixth, phosphatidylglycerophosphatase and protein-tyrosine phosphatase dephosphorylates PGP to form phosphatidylglycerol (PG). Last, cardiolipin synthase catalyzes the synthesis of cardiolipin by transferring a phosphatidyl group from a second CDP-diacylglycerol to PG. It requires a divalent metal cation cofactor.

## Reactions among these elements
1. Dihydroxyacetone phosphate + NADH => Glycerol 3-phosphate + NAD; enzyme: Glycerol-3-phosphate dehydrogenase [NAD(+)], cytoplasmic (GPD1)
2. Isotetradecanoyl-CoA + Glycerol 3-phosphate => Coenzyme A + LysoPA(i-14:0/0:0); enzyme: Glycerol-3-phosphate acyltransferase (GPAM)

## Proteins
Glycerol-3-phosphate dehydrogenase [NAD(+)], cytoplasmic (GPD1, P21695); 1-Acyl-sn-glycerol-3-phosphate acyltransferase epsilon (AGPAT5, Q9NUQ2); Phosphatidate cytidylyltransferase 2 (CDS2, O95674); CDP-diacylglycerol--glycerol-3-phosphate 3-phosphatidyltransferase, mitochondrial (PGS1, Q32NB8); Phosphatidylglycerophosphatase and protein-tyrosine phosphatase 1 (PTPMT1, Q8WUK0); Cardiolipin synthase (CRLS1, Q9UJA2); Glycerol-3-phosphate acyltransferase

## Genes in the diagram
GPAM

## Metabolites
Coenzyme A; Cytidine monophosphate; Cytidine triphosphate; Dihydroxyacetone phosphate; Glycerol 3-phosphate; Hydrogen Ion; Isotetradecanoyl-CoA; LysoPA(i-14:0/0:0); NAD; NADH; Pentadecanoyl-CoA; PG(16:0/16:0); Phosphate; Pyrophosphate; Water

## References
PMID 16678169, PMID 21173190, PMID 22409430, PMID 18238778, PMID 16460752